One subsystem of AGORA 1.03 Ureaplasma urealyticum serovar 8 str. ATCC 27618, a genome-scale metabolic model of Ureaplasma urealyticum serovar 8 str. ATCC 27618: 4 reactions and 3 genes.

1. flavin reductase (NAD), EC 1.5.1.36, 1.5.1.41
   H+ + NADH + Riboflavin => NAD+ + Reduced riboflavin  (cytosol)
   Genes: g.2647.peg.680

2. GTP diphosphokinase, EC 2.7.6.5
   ATP + GTP => AMP + Guanosine 3-diphosphate 5-triphosphate + H+  (cytosol)
   Genes: g.2647.peg.309

3. Riboflavin Kinase, EC 2.7.1.26
   ATP + Riboflavin => ADP + FMN + H+  (cytosol)
   Genes: 626095.4.peg.354

4. FMN Adenylyltransferase, EC 2.7.7.2
   ATP + FMN + H+ => FAD + Diphosphate  (cytosol)
   Genes: 626095.4.peg.354

Genes: g.2647.peg.680, 626095.4.peg.354, g.2647.peg.309

Subsystem: Vitamin B2 metabolism